A KEGG organism pathway
Organism: Acetobacter pasteurianus IFO 3283-03 (Prokaryotes > Bacteria > Alphaproteobacteria > Acetobacter)
Derived from the reference map by orthology, which does not show that the pathway is active here.

## Reaction sequence 1
1) D-Fructose 6-phosphate => D-Glucosamine 6-phosphate. L-Glutamine + D-Fructose 6-phosphate <=> L-Glutamate + D-Glucosamine 6-phosphate (R00768, EC 2.6.1.16). Catalysed by glutamine---fructose-6-phosphate transaminase (isomerizing): APA03_16160.
2) D-Glucosamine 6-phosphate <=> alpha-D-Glucosamine 1-phosphate. alpha-D-Glucosamine 1-phosphate <=> D-Glucosamine 6-phosphate (R02060, EC 5.4.2.10). Catalysed by phosphoglucosamine mutase: APA03_26140.
3) alpha-D-Glucosamine 1-phosphate => N-Acetyl-alpha-D-glucosamine 1-phosphate. Acetyl-CoA + alpha-D-Glucosamine 1-phosphate <=> CoA + N-Acetyl-alpha-D-glucosamine 1-phosphate (R05332, EC 2.3.1.157). Catalysed by bifunctional UDP-N-acetylglucosamine pyrophosphorylase / glucosamine-1-phosphate N-acetyltransferase: APA03_16150.
4) N-Acetyl-alpha-D-glucosamine 1-phosphate => UDP-N-acetyl-alpha-D-glucosamine. UTP + N-Acetyl-alpha-D-glucosamine 1-phosphate <=> Diphosphate + UDP-N-acetyl-alpha-D-glucosamine (R00416, EC 2.7.7.23). Catalysed by bifunctional UDP-N-acetylglucosamine pyrophosphorylase / glucosamine-1-phosphate N-acetyltransferase: APA03_16150.
5) UDP-N-acetyl-alpha-D-glucosamine => UDP-N-acetyl-3-(1-carboxyvinyl)-D-glucosamine. Phosphoenolpyruvate + UDP-N-acetyl-alpha-D-glucosamine <=> UDP-N-acetyl-3-(1-carboxyvinyl)-D-glucosamine + Orthophosphate (R00660, EC 2.5.1.7). Catalysed by UDP-N-acetylglucosamine 1-carboxyvinyltransferase: APA03_03880.
6) UDP-N-acetyl-3-(1-carboxyvinyl)-D-glucosamine => UDP-N-acetylmuramate. UDP-N-acetylmuramate + NAD+ <=> UDP-N-acetyl-3-(1-carboxyvinyl)-D-glucosamine + NADH + H+ (R03191, EC 1.3.1.98). Catalysed by UDP-N-acetylmuramate dehydrogenase: APA03_19010. Alternatively: UDP-N-acetylmuramate + NADP+ <=> UDP-N-acetyl-3-(1-carboxyvinyl)-D-glucosamine + NADPH + H+ (R03192, EC 1.3.1.98). Catalysed by UDP-N-acetylmuramate dehydrogenase: APA03_19010.

## Reaction sequence 2
1) D-Fructose 6-phosphate <=> D-Mannose 6-phosphate. D-Mannose 6-phosphate <=> D-Fructose 6-phosphate (R00772, EC 5.3.1.8). Catalysed by mannose-1-phosphate guanylyltransferase / mannose-6-phosphate isomerase: APA03_18380.
2) D-Mannose 6-phosphate <=> D-Mannose 1-phosphate (R01818, EC 5.4.2.8). Catalysed by phosphomannomutase: APA03_11180.
3) D-Mannose 1-phosphate <=> GDP-mannose. GTP + D-Mannose 1-phosphate <=> Diphosphate + GDP-mannose (R00885, EC 2.7.7.13). Catalysed by mannose-1-phosphate guanylyltransferase / mannose-6-phosphate isomerase: APA03_18380.

## Reaction sequence 3
1) UDP-glucose => UDP-glucuronate. UDP-glucose + H2O + 2 NAD+ <=> UDP-glucuronate + 2 NADH + 2 H+ (R00286, EC 1.1.1.22). Catalysed by UDPglucose 6-dehydrogenase: APA03_17690.
2) UDP-glucuronate <=> UDP-D-galacturonate (R01385, EC 5.1.3.6). Catalysed by UDP-glucuronate 4-epimerase: APA03_24140.

## Reaction sequence 4
1) UDP-glucose <=> UDP-alpha-D-galactose (R00291, EC 5.1.3.2). Catalysed by UDP-glucose 4-epimerase: APA03_08610.
2) UDP-alpha-D-galactose <=> UDP-alpha-D-galactofuranose (R00505, EC 5.4.99.9). Catalysed by UDP-galactopyranose mutase: APA03_17590.

## Reaction sequence 5 (genes listed for only part of it)
1) alpha-D-Glucose => alpha-D-Glucose 6-phosphate. Reaction R01786 or R02189. No gene is listed for this step.
2) alpha-D-Glucose 6-phosphate <=> D-Glucose 1-phosphate. D-Glucose 1-phosphate <=> alpha-D-Glucose 6-phosphate (R00959, EC 5.4.2.2). Catalysed by phosphoglucomutase: APA03_15810.
3) D-Glucose 1-phosphate <=> UDP-glucose. UTP + D-Glucose 1-phosphate <=> Diphosphate + UDP-glucose (R00289, EC 2.7.7.9). Catalysed by UTP--glucose-1-phosphate uridylyltransferase: APA03_11170.

## Further reactions
1,6-Anhydro-N-acetyl-beta-muramate => N-Acetylmuramic acid 6-phosphate. ATP + 1,6-Anhydro-N-acetyl-beta-muramate + H2O <=> ADP + N-Acetylmuramic acid 6-phosphate (R12755, EC 2.7.1.170). Catalysed by anhydro-N-acetylmuramic acid kinase: APA03_21810.
N-Acetyl-D-glucosamine 6-phosphate => D-Glucosamine 6-phosphate. N-Acetyl-D-glucosamine 6-phosphate + H2O <=> D-Glucosamine 6-phosphate + Acetate (R02059, EC 3.5.1.25). Catalysed by N-acetylglucosamine-6-phosphate deacetylase: APA03_00490.
Chitobiose => N-Acetyl-D-glucosamine. Chitobiose + H2O <=> 2 N-Acetyl-D-glucosamine (R00022, EC 3.2.1.52). Catalysed by hexosaminidase: APA03_04270.
N-Acetylmuramic acid 6-phosphate <=> N-Acetyl-D-glucosamine 6-phosphate. (R)-Lactate + N-Acetyl-D-glucosamine 6-phosphate <=> N-Acetylmuramic acid 6-phosphate + H2O (R08555, EC 4.2.1.126). Catalysed by N-acetylmuramic acid 6-phosphate etherase: APA03_04290.
alpha-D-Glucose 6-phosphate <=> beta-D-Fructose 6-phosphate (R02740, EC 5.3.1.9). Catalysed by transaldolase / glucose-6-phosphate isomerase: APA03_23120.
alpha-D-Glucose 6-phosphate <=> D-Fructose 6-phosphate (R13199, EC 5.3.1.9). Catalysed by transaldolase / glucose-6-phosphate isomerase: APA03_23120.
D-Glucose 1-phosphate => dTDP-glucose. dTTP + D-Glucose 1-phosphate <=> Diphosphate + dTDP-glucose (R02328, EC 2.7.7.24). Catalysed by glucose-1-phosphate thymidylyltransferase: APA03_18070, APA03_25910.
UDP-L-arabinose <=> UDP-L-arabinofuranose (R09009, EC 5.4.99.9). Catalysed by UDP-galactopyranose mutase: APA03_17590.
D-Fructose => D-Fructose 6-phosphate. ATP + D-Fructose <=> ADP + D-Fructose 6-phosphate (R00760, EC 2.7.1.4). Catalysed by fructokinase: APA03_14900.

The pathway described above: Amino sugar and nucleotide sugar metabolism - Acetobacter pasteurianus IFO 3283-03
KEGG pathway apf00520
Class: Metabolism > Glycan biosynthesis and metabolism

## Modules complete in this genome
UDP-GlcNAc biosynthesis, prokaryotes, Fru-6P => UDP-GlcNAc (M00909)
UDP-MurNAc biosynthesis, Fru-6P => UDP-MurNAc (M00995)
UDP-GlcA/GalA biosynthesis, UDP-Glc => UDP-GlcA => UDP-GalA (M00999)
UDP-Galf biosynthesis, UDP-Glc => UDP-Galf (M01004)
GDP-Man biosynthesis, Fru-6P => GDP-Man (M01000)
